One subsystem of Path2Models BMID000000140294, a genome-scale metabolic model of Rhodomicrobium vannielii (strain ATCC 17100 / ATH 3.1.1 / DSM 162 / LMG 4299): 10 reactions and 1 gene.
The model assigns no subsystems; reactions are grouped by the KEGG pathway of their KEGG reaction, so a group may be only a fragment of its pathway. Arrows are two-way because the pipeline did not curate directions.

- 5alpha-androstane-3,17-dione + an oxidized electron acceptor <=> androstenedione + AH2 in the intracellular. 3-Oxo-5alpha-steroid:(acceptor) delta4-oxidoreductase (EC 1.3.99.5), no gene assigned.
- androstenedione + an oxidized electron acceptor <=> AH2 + androsta-1,4-diene-3,17-dione in the intracellular. androstenedione:acceptor Delta1-oxidoreductase (EC 1.3.99.4), no gene assigned.
- H2O + 9alpha-hydroxyandrosta-1,4-diene-3,17-dione + NAD(+) <=> H(+) + NADH(2-) + androsta-1,4-diene-3,17-dione + dioxygen in the intracellular. androsta-1,4-diene-3,17-dione,NADH:oxygen oxidoreductase (9alpha-hydroxylating) (EC 1.14.13.142), no gene assigned.
- H2O + 3-oxocholest-4-en-26-ol + NAD(+) <=> H(+) + NADH(2-) + dioxygen + cholest-4-en-3-one in the intracellular. cholest-4-en-3-one,NADH:oxygen oxidoreductase (26-hydroxylating) (EC 1.14.13.141), no gene assigned.
- H(+) + NADH(2-) + 5-androstene-3,17-dione <=> dehydroepiandrosterone + NAD(+) in the intracellular. dehydroepiandrosterone:NAD+ oxidoreductase (EC 1.1.1.145, 1.1.1.51), encoded by MetaCyc_GHZT_3394_MONOMER.
- H(+) + 3-Hydroxy-5,9,17-trioxo-4,5:9,10-disecoandrosta-1(10),2-dien-4-oate <=> 3,4-dihydroxy-9,10-secoandrosta-1,3,5(10)-triene-9,17-dione + dioxygen in the intracellular. 3,4-Dihydroxy-9,10-secoandrosta-1,3,5(10)-triene-9,17-dione:oxygen 4,5-oxidoreductase (decyclizing) (EC 1.13.11.25), no gene assigned.
- H(+) + H2O + 3,4-dihydroxy-9,10-secoandrosta-1,3,5(10)-triene-9,17-dione + flavin mononucleotide <=> FMNH2 + dioxygen + 3-hydroxy-9,10-secoandrosta-1,3,5(10)-triene-9,17-dione in the intracellular. 3-hydroxy-9,10-secoandrosta-1,3,5(10)-triene-9,17-dione,FMNH2:oxygen oxidoreductase (EC 1.14.14.12), no gene assigned.
- 3-hydroxy-9,10-secoandrosta-1,3,5(10)-triene-9,17-dione <=> 9alpha-hydroxyandrosta-1,4-diene-3,17-dione in the intracellular. R09885, no gene assigned.
- H(+) + androstenedione + NADPH <=> testosterone + NADP(+) in the intracellular. Testosterone:NADP+ 17-oxidoreductase (EC 1.1.1.239, 1.1.1.51, 1.1.1.62, 1.1.1.63, 1.1.1.64), encoded by MetaCyc_GHZT_3394_MONOMER.
- H2O + 3-Hydroxy-5,9,17-trioxo-4,5:9,10-disecoandrosta-1(10),2-dien-4-oate <=> H(+) + 2-Hydroxy-cis-hex-2,4-dienoate + 9,17-dioxo-1,2,3,4,10,19-hexanorandrostan-5-oate in the intracellular. 4,5:9,10-diseco-3-hydroxy-5,9,17-trioxoandrosta-1(10),2-diene-4-oate hydrolase ( (2Z,4Z)-2-hydroxyhexa-2,4-dienoate-forming) (EC 3.7.1.17), no gene assigned.

Subsystem: Steroid degradation